ubiquinol-9 biosynthesis (eukaryotic) in an organism or community that the file does not name
Subsystem of filtered-Reactions.tbl (DriesClose/Validation-PaRMMoSaHN), a genome-scale metabolic model of an organism or community that the file does not name. It holds 4 reactions and 1 gene.

1. rxn03391 (rxn03391_c0), EC 2.1.1.201
   S-Adenosyl-L-methionine + 2-Hexaprenyl-6-methoxy-1,4-benzoquinone => H+ + S-Adenosyl-homocysteine + 2-Hexaprenyl-3-methyl-6-methoxy-1,4-benzoquinone  (cytosol)
   Genes: KDHFCO_03975
   KEGG R04983; MetaNetX MNXR109269

2. rxn03397_c0, EC 2.1.1.201
   S-Adenosyl-L-methionine + 2-Octaprenyl-6-methoxy-1,4-benzoquinone => H+ + S-Adenosyl-homocysteine + 2-Octaprenyl-3-methyl-6-methoxy-1,4-benzoquinone  (cytosol)
   Genes: KDHFCO_03975
   KEGG R04990; MetaNetX MNXR105158

3. 2-Octaprenyl-6-methoxy-benzoquinol methylase (rxn09039_c0), EC 2.1.1.201
   S-Adenosyl-L-methionine + 2-Octaprenyl-6-methoxy-1,4-benzoquinol => H+ + S-Adenosyl-homocysteine + 2-Octaprenyl3-methyl-6-methoxy- 1,4-benzoquinol  (cytosol)
   Genes: KDHFCO_03975

4. R08774 (rxn15783_c0), EC 2.1.1.201
   S-Adenosyl-L-methionine + 2-Polyprenyl-6-methoxy-1,4-benzoquinone => H+ + S-Adenosyl-homocysteine + 2-Polyprenyl-3-methyl-6-methoxy-1,4-benzoquinone  (cytosol)
   Genes: KDHFCO_03975